Pyruvate metabolism in an organism or community that the file does not name
Subsystem of SRR9222460.asm1 (Gibbons-Lab/2021_microbiome_course_data), a genome-scale metabolic model of an organism or community that the file does not name. It holds 16 reactions and 18 genes.
The model file names no subsystems; reactions are grouped by the subsystem or pathway that their identifiers have in BiGG, VMH, KEGG or MetaCyc, so a group may be only a fragment of its pathway.

reaction | equation | compartment | EC | gene rule | PMID
Acetate kinase | Acetate + ATP <=> Acetyl phosphate + ADP | cytosol | 2.7.2.1, 2.7.2.15 | k141_109_95 | -
Phosphotransacetylase | Acetyl-CoA + Phosphate <=> Acetyl phosphate + CoA | cytosol | 2.3.1.8 | k141_122_83 or k141_74_2 | -
Alcohol dehydrogenase (L-lactaldehyde) | L-Lactaldehyde + NAD+ <=> H+ + Methylglyoxal + NADH | cytosol | 1.1.1.21, 1.1.1.6, 1.1.1.78 | k141_122_8 | -
MLG | Reduced glutathione + H+ + Methylglyoxal => S-lactoyl-glutathione | cytosol | - | - | -
SLGH | H2O + S-lactoyl-glutathione => Reduced glutathione + 2 H+ + D-Lactate | cytosol | - | k141_122_47 | -
D-lactate dehydrogenase | D-Lactate + NAD+ <=> H+ + NADH + Pyruvate | cytosol | 1.1.1.28 | k141_69_21 | -
Pyruvate formate lyase | CoA + Pyruvate => Acetyl-CoA + Formate | cytosol | 2.3.1.54 | k141_182_67 or k141_182_68 or (k141_182_67 and k141_182_68) | -
Acetaldehyde dehydrogenase (acetylating) | Acetaldehyde + CoA + NAD+ <=> Acetyl-CoA + H+ + NADH | cytosol | 1.2.1.10 | k141_182_70 or k141_66_4 | -
Pyruvate flavodoxin oxidoreductase | CoA + Flavodoxin (oxidized) - obsolete + H+ + Pyruvate => Acetyl-CoA + CO2 + Flavodoxin (reduced) - obsolete | cytosol | 1.2.7.-, 1.2.7.1 | k141_171_120 | -
Aldose reductase (acetol) | Acetol cytosol + H+ + NADPH => (S)-Propane-1,2-diol + NADP+ | cytosol | - | k141_182_70 | -
L LACD | 2 Ferricytochrome c C42H52FeN8O6S2 + L-Lactate => 2 Ferrocytochrome c C42H53FeN8O6S2 + Pyruvate | cytosol | - | k141_65_83 | -
Sodium transport out via ABC system | ATP [cytosol] + H2O [cytosol] + Sodium [cytosol] => ADP [cytosol] + H+ [cytosol] + Sodium [extracellular space] + Phosphate [cytosol] | several | 3.6.3.15, 3.6.3.7 | k141_122_215 | -
Oxaloacetate decarboxylase | H+ + Oxaloacetate => CO2 + Pyruvate | cytosol | 1.1.1.38, 1.1.1.40, 4.1.1.3 | k141_109_75 or k141_74_2 or (k141_122_359 and k141_26_15) | -
Oxaloacetate decarboxylase sodium pump | H+ [cytosol] + 2 Sodium [cytosol] + Oxaloacetate [cytosol] => CO2 [cytosol] + 2 Sodium [periplasm] + Pyruvate [cytosol] | several | - | k141_122_359 and k141_26_15 | -
Alcohol dehydrogenase  reverse rxn  acetaldehyde   ethanol | Acetaldehyde + H+ + NADH <=> Ethanol + NAD+ | cytosol | 1.1.1.1, 1.1.1.71 | k141_146_84 or k141_41_24 | -
Alcohol dehydrogenase (ethanol) | Ethanol + NAD+ <=> Acetaldehyde + H+ + NADH | cytosol | 1.1.1.1, 1.1.1.71 | k141_146_84 or k141_182_70 or k141_41_24 or k141_66_4 | -

Genes: k141_182_70, k141_66_4, k141_109_95, k141_122_8, k141_146_84, k141_41_24, k141_69_21, k141_65_83, k141_122_215, k141_109_75, k141_74_2, k141_122_359, k141_26_15, k141_182_67, k141_182_68, k141_171_120, k141_122_83, k141_122_47